A KEGG organism pathway
Organism: Alternaria alternata (Eukaryotes > Fungi > Ascomycetes > Dothideomycetes) (part 5 of 10)
Derived from the reference map by orthology, which does not show that the pathway is active here.

Reaction sequence 79
(7) L-Xylulose <=> Xylitol. Xylitol + NADP+ <=> L-Xylulose + NADPH + H+ (R01904, EC 1.1.1.10). Catalysed by L-xylulose reductase: CC77DRAFT_1025557, CC77DRAFT_1061325, CC77DRAFT_954257; L-xylulose reductase: CC77DRAFT_1054735.
(8) Xylitol <=> D-Xylulose. Xylitol + NAD+ <=> D-Xylulose + NADH + H+ (R01896, EC 1.1.1.14, 1.1.1.9). Catalysed by L-iditol 2-dehydrogenase: CC77DRAFT_1024939, CC77DRAFT_56667; D-xylulose reductase: CC77DRAFT_1054477, CC77DRAFT_1099313.
(9) D-Xylulose <=> D-Xylulose 5-phosphate. ATP + D-Xylulose <=> ADP + D-Xylulose 5-phosphate (R01639, EC 2.7.1.17). Catalysed by xylulokinase: CC77DRAFT_1015088.

Reaction sequence 80 (genes listed for only part of it)
(1) Xanthine <=> Urate. Reaction R02103 (CC77DRAFT_1065456, CC77DRAFT_946656), as in step 7 of reaction sequence 9. Alternatively: Reaction R02107 (CC77DRAFT_1065456, CC77DRAFT_946656), as in step 7 of reaction sequence 9.
(2) Urate <=> 5-Hydroxyisourate. Urate + Oxygen + H2O <=> 5-Hydroxyisourate + Hydrogen peroxide (R02106, EC 1.7.3.3). Catalysed by urate oxidase: CC77DRAFT_1017270.
(3) 5-Hydroxyisourate <=> 5-Hydroxy-2-oxo-4-ureido-2,5-dihydro-1H-imidazole-5-carboxylate. 5-Hydroxyisourate + H2O <=> 5-Hydroxy-2-oxo-4-ureido-2,5-dihydro-1H-imidazole-5-carboxylate (R06601, EC 3.5.2.17). Catalysed by 5-hydroxyisourate hydrolase: CC77DRAFT_1016234.
(4) 5-Hydroxy-2-oxo-4-ureido-2,5-dihydro-1H-imidazole-5-carboxylate <=> (S)-Allantoin. Reaction R06604. No gene is listed for this step.
(5) (S)-Allantoin <=> Allantoate. (S)-Allantoin + H2O <=> Allantoate (R02425, EC 3.5.2.5). Catalysed by allantoinase: CC77DRAFT_1032491.
(6) Allantoate <=> Urea. Allantoate + H2O <=> (S)-Ureidoglycolate + Urea (R02422, EC 3.5.3.4). Catalysed by allantoicase: CC77DRAFT_1023945.

Reaction sequence 81 (genes listed for only part of it)
(1) GTP <=> 2,5-Diamino-6-(5-phospho-D-ribosylamino)pyrimidin-4(3H)-one. Reaction R00425. No gene is listed for this step.
(2) 2,5-Diamino-6-(5-phospho-D-ribosylamino)pyrimidin-4(3H)-one => 2,5-Diamino-6-(5-phospho-D-ribitylamino)pyrimidin-4(3H)-one. 2,5-Diamino-6-(5-phospho-D-ribosylamino)pyrimidin-4(3H)-one + NADH + H+ <=> 2,5-Diamino-6-(5-phospho-D-ribitylamino)pyrimidin-4(3H)-one + NAD+ (R09375, EC 1.1.1.302). Catalysed by 2,5-diamino-6-(ribosylamino)-4(3H)-pyrimidinone 5'-phosphate reductase: CC77DRAFT_1062869. Alternatively: 2,5-Diamino-6-(5-phospho-D-ribosylamino)pyrimidin-4(3H)-one + NADPH + H+ <=> 2,5-Diamino-6-(5-phospho-D-ribitylamino)pyrimidin-4(3H)-one + NADP+ (R09376, EC 1.1.1.302). Catalysed by 2,5-diamino-6-(ribosylamino)-4(3H)-pyrimidinone 5'-phosphate reductase: CC77DRAFT_1062869.
(3) 2,5-Diamino-6-(5-phospho-D-ribitylamino)pyrimidin-4(3H)-one <=> 5-Amino-6-(5'-phospho-D-ribitylamino)uracil. Reaction R09377. No gene is listed for this step.
(4) 5-Amino-6-(5'-phospho-D-ribitylamino)uracil <=> 5-Amino-6-(1-D-ribitylamino)uracil. Reaction R07280. No gene is listed for this step.
(5) New starting compound: D-Ribulose 5-phosphate <=> L-3,4-Dihydroxybutan-2-one 4-phosphate. D-Ribulose 5-phosphate <=> L-3,4-Dihydroxybutan-2-one 4-phosphate + Formate (R07281, EC 4.1.99.12). Catalysed by 3,4-dihydroxy 2-butanone 4-phosphate synthase: CC77DRAFT_1020535.
(6) 5-Amino-6-(1-D-ribitylamino)uracil + L-3,4-Dihydroxybutan-2-one 4-phosphate <=> 6,7-Dimethyl-8-(D-ribityl)lumazine. 5-Amino-6-(1-D-ribitylamino)uracil + L-3,4-Dihydroxybutan-2-one 4-phosphate <=> 6,7-Dimethyl-8-(D-ribityl)lumazine + 2 H2O + Orthophosphate (R04457, EC 2.5.1.78). Catalysed by 6,7-dimethyl-8-ribityllumazine synthase: CC77DRAFT_987650.
(7) 6,7-Dimethyl-8-(D-ribityl)lumazine <=> Riboflavin. 2 6,7-Dimethyl-8-(D-ribityl)lumazine <=> Riboflavin + 5-Amino-6-(1-D-ribitylamino)uracil (R00066, EC 2.5.1.9). Catalysed by riboflavin synthase: CC77DRAFT_929501.
(8) Riboflavin <=> FMN. ATP + Riboflavin <=> ADP + FMN (R00549, EC 2.7.1.26). Catalysed by riboflavin kinase: CC77DRAFT_1008815.
(9) FMN <=> FAD. ATP + FMN <=> Diphosphate + FAD (R00161, EC 2.7.7.2). Catalysed by FAD synthetase: CC77DRAFT_1020634.

Reaction sequence 82 (genes listed for only part of it)
(1) Chorismate <=> Anthranilate. Chorismate + Ammonia <=> Anthranilate + Pyruvate + H2O (R00985, EC 4.1.3.27). Catalysed by anthranilate synthase component I: CC77DRAFT_1024850; anthranilate synthase / indole-3-glycerol phosphate synthase / phosphoribosylanthranilate isomerase: CC77DRAFT_248905. Alternatively: Chorismate + L-Glutamine <=> Anthranilate + Pyruvate + L-Glutamate (R00986, EC 4.1.3.27). Catalysed by anthranilate synthase component I: CC77DRAFT_1024850; anthranilate synthase / indole-3-glycerol phosphate synthase / phosphoribosylanthranilate isomerase: CC77DRAFT_248905.
(2) Anthranilate <=> N-(5-Phospho-D-ribosyl)anthranilate. N-(5-Phospho-D-ribosyl)anthranilate + Diphosphate <=> Anthranilate + 5-Phospho-alpha-D-ribose 1-diphosphate (R01073, EC 2.4.2.18). Catalysed by anthranilate phosphoribosyltransferase: CC77DRAFT_932747.
(3) N-(5-Phospho-D-ribosyl)anthranilate <=> 1-(2-Carboxyphenylamino)-1-deoxy-D-ribulose 5-phosphate (R03509, EC 5.3.1.24). Catalysed by anthranilate synthase / indole-3-glycerol phosphate synthase / phosphoribosylanthranilate isomerase: CC77DRAFT_248905.
(4) 1-(2-Carboxyphenylamino)-1-deoxy-D-ribulose 5-phosphate <=> Indoleglycerol phosphate. 1-(2-Carboxyphenylamino)-1-deoxy-D-ribulose 5-phosphate <=> Indoleglycerol phosphate + CO2 + H2O (R03508, EC 4.1.1.48). Catalysed by anthranilate synthase / indole-3-glycerol phosphate synthase / phosphoribosylanthranilate isomerase: CC77DRAFT_248905.
(5) Indoleglycerol phosphate <=> L-Tryptophan. Reaction R02722. No gene is listed for this step.

Reaction sequence 83
(1) L-Valine <=> 3-Methyl-2-oxobutanoic acid. Reaction R01214 (CC77DRAFT_1015420, CC77DRAFT_1019197, CC77DRAFT_1020056, CC77DRAFT_222929), as in step 5 of reaction sequence 4.
(2) 3-Methyl-2-oxobutanoic acid <=> 2-Dehydropantoate. 5,10-Methylenetetrahydrofolate + 3-Methyl-2-oxobutanoic acid + H2O <=> Tetrahydrofolate + 2-Dehydropantoate (R01226, EC 2.1.2.11). Catalysed by 3-methyl-2-oxobutanoate hydroxymethyltransferase: CC77DRAFT_175941.
(3) 2-Dehydropantoate <=> (R)-Pantoate. (R)-Pantoate + NADP+ <=> 2-Dehydropantoate + NADPH + H+ (R02472, EC 1.1.1.169). Catalysed by 2-dehydropantoate 2-reductase: CC77DRAFT_1026560, CC77DRAFT_166656, CC77DRAFT_507955, CC77DRAFT_970925.
(4) New starting compound: L-Aspartate <=> beta-Alanine. L-Aspartate <=> beta-Alanine + CO2 (R00489, EC 4.1.1.15). Catalysed by glutamate decarboxylase: CC77DRAFT_1057766, CC77DRAFT_637765, CC77DRAFT_973065.
(5) (R)-Pantoate + beta-Alanine <=> Pantothenate. ATP + (R)-Pantoate + beta-Alanine <=> AMP + Diphosphate + Pantothenate (R02473, EC 6.3.2.1). Catalysed by pantoate--beta-alanine ligase: CC77DRAFT_1009050.

Reaction sequence 84
(1) 3-Methyl-2-oxobutanoic acid <=> 2-Dehydropantoate. Reaction R01226 (CC77DRAFT_175941), as in step 2 of reaction sequence 83.
(2) 2-Dehydropantoate <=> (R)-Pantoate. Reaction R02472 (CC77DRAFT_1026560, CC77DRAFT_166656, CC77DRAFT_507955, CC77DRAFT_970925), as in step 3 of reaction sequence 83.
(3) New starting compound: Spermine <=> 3-Aminopropanal. Spermine + Oxygen + H2O <=> Spermidine + 3-Aminopropanal + Hydrogen peroxide (R09076, EC 1.5.3.16). Catalysed by polyamine oxidase: CC77DRAFT_239352.
(4) 3-Aminopropanal <=> beta-Alanine. 3-Aminopropanal + NAD+ + H2O <=> beta-Alanine + NADH + H+ (R00904, EC 1.2.1.3). Catalysed by aldehyde dehydrogenase (NAD+): CC77DRAFT_1019268, CC77DRAFT_1057494, CC77DRAFT_1069422, CC77DRAFT_962176, CC77DRAFT_969684, CC77DRAFT_976923.
(5) (R)-Pantoate + beta-Alanine <=> Pantothenate. Reaction R02473 (CC77DRAFT_1009050), as in step 5 of reaction sequence 83.

Reaction sequence 85 (genes listed for only part of it)
(1) Glycine + NAD+ <=> ADP-5-ethyl-4-methylthiazole-2-carboxylate. NAD+ + Glycine + [Protein]-L-cysteine <=> ADP-5-ethyl-4-methylthiazole-2-carboxylate + Nicotinamide + [Protein]-dehydroalanine + 3 H2O (R10685, EC 2.4.2.60). Catalysed by cysteine-dependent adenosine diphosphate thiazole synthase: CC77DRAFT_1021441.
(2) ADP-5-ethyl-4-methylthiazole-2-carboxylate <=> 2-(2-Carboxy-4-methylthiazol-5-yl)ethyl phosphate. Reaction R10711. No gene is listed for this step.
(3) New starting compound: Pyridoxal phosphate <=> 4-Amino-2-methyl-5-(phosphooxymethyl)pyrimidine. Pyridoxal phosphate + L-Histidine <=> 4-Amino-2-methyl-5-(phosphooxymethyl)pyrimidine (R10686). Catalysed by pyrimidine precursor biosynthesis enzyme: CC77DRAFT_1017853.
(4) 4-Amino-2-methyl-5-(phosphooxymethyl)pyrimidine <=> 4-Amino-5-hydroxymethyl-2-methylpyrimidine diphosphate. Reaction R04509. No gene is listed for this step.
(5) 4-Amino-5-hydroxymethyl-2-methylpyrimidine diphosphate + 2-(2-Carboxy-4-methylthiazol-5-yl)ethyl phosphate <=> Thiamin monophosphate. 4-Amino-5-hydroxymethyl-2-methylpyrimidine diphosphate + 2-(2-Carboxy-4-methylthiazol-5-yl)ethyl phosphate <=> Thiamin monophosphate + Diphosphate + CO2 (R10712, EC 2.5.1.3). Catalysed by thiamine-phosphate diphosphorylase / hydroxyethylthiazole kinase: CC77DRAFT_20111.
(6) Thiamin monophosphate <=> Thiamine. Thiamin monophosphate + H2O <=> Thiamine + Orthophosphate (R02135, EC 3.1.3.1, 3.1.3.100, 3.1.3.2). Catalysed by alkaline phosphatase: CC77DRAFT_1035697, CC77DRAFT_1095299; acid phosphatase: CC77DRAFT_1045748, CC77DRAFT_925922, CC77DRAFT_951691, CC77DRAFT_992849; low molecular weight phosphotyrosine protein phosphatase: CC77DRAFT_1090897; thiamine phosphate phosphatase / amino-HMP aminohydrolase: CC77DRAFT_934060.
(7) Thiamine <=> Thiamin diphosphate. ATP + Thiamine <=> AMP + Thiamin diphosphate (R00619, EC 2.7.6.2). Catalysed by thiamine pyrophosphokinase: CC77DRAFT_149448.

Reaction sequence 86 (genes listed for only part of it)
(1) Pantothenate <=> D-4'-Phosphopantothenate. ATP + Pantothenate <=> ADP + D-4'-Phosphopantothenate (R03018, EC 2.7.1.33). Catalysed by type II pantothenate kinase: CC77DRAFT_944910.
(2) D-4'-Phosphopantothenate <=> (R)-4'-Phosphopantothenoyl-L-cysteine. ATP + D-4'-Phosphopantothenate + L-Cysteine <=> AMP + Diphosphate + (R)-4'-Phosphopantothenoyl-L-cysteine (R04230, EC 6.3.2.51). Catalysed by phosphopantothenate---cysteine ligase (ATP): CC77DRAFT_62378.
(3) (R)-4'-Phosphopantothenoyl-L-cysteine <=> Pantetheine 4'-phosphate. (R)-4'-Phosphopantothenoyl-L-cysteine <=> Pantetheine 4'-phosphate + CO2 (R03269, EC 4.1.1.36). Catalysed by phosphopantothenoylcysteine decarboxylase: CC77DRAFT_1063622.
(4) Pantetheine 4'-phosphate <=> Dephospho-CoA. Reaction R03035. No gene is listed for this step.
(5) Dephospho-CoA <=> CoA. ATP + Dephospho-CoA <=> ADP + CoA (R00130, EC 2.7.1.24). Catalysed by dephospho-CoA kinase: CC77DRAFT_930751.

Reaction sequence 87 (genes listed for only part of it)
(1) (6Z,9Z,12Z,15Z,18Z,21Z)-Tetracosahexaenoyl-CoA => (2E,6Z,9Z,12Z,15Z,18Z,21Z)-Tetracosaheptaenoyl-CoA. (6Z,9Z,12Z,15Z,18Z,21Z)-Tetracosahexaenoyl-CoA + Oxygen <=> (2E,6Z,9Z,12Z,15Z,18Z,21Z)-Tetracosaheptaenoyl-CoA + Hydrogen peroxide (R07934, EC 1.3.3.6). Catalysed by acyl-CoA oxidase: CC77DRAFT_1054708, CC77DRAFT_1067621, CC77DRAFT_677957.
(2) (2E,6Z,9Z,12Z,15Z,18Z,21Z)-Tetracosaheptaenoyl-CoA => (3R,6Z,9Z,12Z,15Z,18Z,21Z)-3-Hydroxytetracosahexaenoyl-CoA. Reaction R07935. No gene is listed for this step.
(3) (3R,6Z,9Z,12Z,15Z,18Z,21Z)-3-Hydroxytetracosahexaenoyl-CoA => (6Z,9Z,12Z,15Z,18Z,21Z)-3-Oxotetracosahexaenoyl-CoA. Reaction R07936. No gene is listed for this step.
(4) (6Z,9Z,12Z,15Z,18Z,21Z)-3-Oxotetracosahexaenoyl-CoA => (4Z,7Z,10Z,13Z,16Z,19Z)-Docosahexaenoyl-CoA. (4Z,7Z,10Z,13Z,16Z,19Z)-Docosahexaenoyl-CoA + Acetyl-CoA <=> CoA + (6Z,9Z,12Z,15Z,18Z,21Z)-3-Oxotetracosahexaenoyl-CoA (R07937, EC 2.3.1.16, 2.3.1.176). Catalysed by acetyl-CoA acyltransferase 1: CC77DRAFT_1021580; sterol carrier protein 2: CC77DRAFT_603005, CC77DRAFT_967750.
(5) New starting compound: (6Z,9Z,12Z,15Z,18Z)-Tetracosapentaenoyl-CoA => (2E,6Z,9Z,12Z,15Z,18Z)-Tetracosahexaenoyl-CoA. (6Z,9Z,12Z,15Z,18Z)-Tetracosapentaenoyl-CoA + Oxygen <=> (2E,6Z,9Z,12Z,15Z,18Z)-Tetracosahexaenoyl-CoA + Hydrogen peroxide (R07950, EC 1.3.3.6). Catalysed by acyl-CoA oxidase: CC77DRAFT_1054708, CC77DRAFT_1067621, CC77DRAFT_677957.
(6) (2E,6Z,9Z,12Z,15Z,18Z)-Tetracosahexaenoyl-CoA => (3R,6Z,9Z,12Z,15Z,18Z)-3-Hydroxytetracosapentaenoyl-CoA. Reaction R07951. No gene is listed for this step.
(7) (3R,6Z,9Z,12Z,15Z,18Z)-3-Hydroxytetracosapentaenoyl-CoA => (6Z,9Z,12Z,15Z,18Z)-3-Oxotetracosapentaenoyl-CoA. Reaction R07952. No gene is listed for this step.
(8) (6Z,9Z,12Z,15Z,18Z)-3-Oxotetracosapentaenoyl-CoA => (4Z,7Z,10Z,13Z,16Z)-Docosapentaenoyl-CoA. (4Z,7Z,10Z,13Z,16Z)-Docosapentaenoyl-CoA + Acetyl-CoA <=> CoA + (6Z,9Z,12Z,15Z,18Z)-3-Oxotetracosapentaenoyl-CoA (R07953, EC 2.3.1.16, 2.3.1.176). Catalysed by acetyl-CoA acyltransferase 1: CC77DRAFT_1021580; sterol carrier protein 2: CC77DRAFT_603005, CC77DRAFT_967750.

Reaction sequence 88 (genes listed for only part of it)
(1) GTP <=> (8S)-3',8-Cyclo-7,8-dihydroguanosine 5'-triphosphate. GTP + S-Adenosyl-L-methionine + Reduced acceptor <=> (8S)-3',8-Cyclo-7,8-dihydroguanosine 5'-triphosphate + 5'-Deoxyadenosine + L-Methionine + Acceptor (R09394, EC 4.1.99.22). Catalysed by GTP 3',8-cyclase: CC77DRAFT_1032716.
(2) (8S)-3',8-Cyclo-7,8-dihydroguanosine 5'-triphosphate <=> Precursor Z. Reaction R11372. No gene is listed for this step.
(3) Precursor Z <=> Molybdopterin. Precursor Z + 2 Thiocarboxy-[sulfur-carrier protein] <=> Molybdopterin + 2 Sulfur-carrier protein (R09395, EC 2.8.1.12). Catalysed by molybdopterin synthase catalytic subunit: CC77DRAFT_1045648.
(4) Molybdopterin <=> Adenylated molybdopterin. ATP + Molybdopterin <=> Diphosphate + Adenylated molybdopterin (R09726, EC 2.7.7.75). Catalysed by gephyrin: CC77DRAFT_963373.
(5) Adenylated molybdopterin <=> Molybdoenzyme molybdenum cofactor. Adenylated molybdopterin + Molybdate <=> Molybdoenzyme molybdenum cofactor + AMP + H2O (R09735, EC 2.10.1.1). Catalysed by gephyrin: CC77DRAFT_963373.

Reaction sequence 89 (genes listed for only part of it)
(1) Betaine <=> N,N-Dimethylglycine. Reaction R13016. No gene is listed for this step.
(2) N,N-Dimethylglycine <=> Sarcosine. N,N-Dimethylglycine + Tetrahydrofolate + Oxygen <=> Sarcosine + 5,10-Methylenetetrahydrofolate + Hydrogen peroxide (R01564, EC 1.5.3.10). Catalysed by dimethylglycine oxidase: CC77DRAFT_718683.
(3) Sarcosine <=> Glycine. Sarcosine + H2O + Oxygen <=> Glycine + Formaldehyde + Hydrogen peroxide (R00610, EC 1.5.3.1). Catalysed by sarcosine oxidase / L-pipecolate oxidase: CC77DRAFT_1008661, CC77DRAFT_1024170, CC77DRAFT_1031010, CC77DRAFT_304340, CC77DRAFT_530327, CC77DRAFT_578025, CC77DRAFT_955194.
(4) Glycine <=> L-Serine. Reaction R00945 (CC77DRAFT_1038205, CC77DRAFT_996946), as in step 1 of reaction sequence 27.
(5) L-Serine <=> Pyruvate. L-Serine <=> Pyruvate + Ammonia (R00220, EC 4.3.1.17, 4.3.1.19). Catalysed by threonine dehydratase: CC77DRAFT_1015234, CC77DRAFT_957588; L-serine/L-threonine ammonia-lyase: CC77DRAFT_1019768.

Reaction sequence 90 (genes listed for only part of it)
(1) 1-Phosphatidyl-D-myo-inositol <=> 1-Phosphatidyl-1D-myo-inositol 4-phosphate. ATP + 1-Phosphatidyl-D-myo-inositol <=> ADP + 1-Phosphatidyl-1D-myo-inositol 4-phosphate (R03361, EC 2.7.1.67). Catalysed by phosphatidylinositol 4-kinase A: CC77DRAFT_1094373; phosphatidylinositol 4-kinase type 2: CC77DRAFT_938265; phosphatidylinositol 4-kinase B: CC77DRAFT_1015840.
(2) 1-Phosphatidyl-1D-myo-inositol 4-phosphate <=> 1-Phosphatidyl-D-myo-inositol 4,5-bisphosphate. ATP + 1-Phosphatidyl-1D-myo-inositol 4-phosphate <=> ADP + 1-Phosphatidyl-D-myo-inositol 4,5-bisphosphate (R03469, EC 2.7.1.68). Catalysed by 1-phosphatidylinositol-4-phosphate 5-kinase: CC77DRAFT_618007.
(3) 1-Phosphatidyl-D-myo-inositol 4,5-bisphosphate <=> D-myo-Inositol 1,4,5-trisphosphate. 1-Phosphatidyl-D-myo-inositol 4,5-bisphosphate + H2O <=> D-myo-Inositol 1,4,5-trisphosphate + 1,2-Diacyl-sn-glycerol (R03435, EC 3.1.4.11). Catalysed by phosphatidylinositol phospholipase C, delta: CC77DRAFT_1018004, CC77DRAFT_246703.
(4) D-myo-Inositol 1,4,5-trisphosphate <=> 1D-myo-Inositol 1,3,4,5-tetrakisphosphate. Reaction R03433. No gene is listed for this step.

Reaction sequence 91 (genes listed for only part of it)
(1) Glycine + Lipoylprotein <=> [Protein]-S8-aminomethyldihydrolipoyllysine + CO2 (R03425, EC 1.4.4.2). Catalysed by glycine cleavage system P protein (glycine dehydrogenase): CC77DRAFT_955960.
(2) [Protein]-S8-aminomethyldihydrolipoyllysine + Tetrahydrofolate <=> Dihydrolipoylprotein + 5,10-Methylenetetrahydrofolate + Ammonia (R04125, EC 2.1.2.10). Catalysed by glycine cleavage system T protein (aminomethyltransferase): CC77DRAFT_949610.
(3) Dihydrolipoylprotein <=> Lipoylprotein. Reaction R03815. No gene is listed for this step.
(4) From the substrate of step 2: Glycine + Tetrahydrofolate <=> Ammonia + 5,10-Methylenetetrahydrofolate. Reaction R01221 (CC77DRAFT_955960, CC77DRAFT_949610, CC77DRAFT_1059091), as in step 10 of reaction sequence 73.

Reaction sequence 92 (genes listed for only part of it)
(1) Keratan sulfate <=> (Gal)2 (GlcNAc)2 (S)3. Reaction R07805. No gene is listed for this step.
(2) (Gal)2 (GlcNAc)2 (S)3 <=> (Gal)2 (GlcNAc)2 (S)2. Reaction R07806. No gene is listed for this step.
(3) (Gal)2 (GlcNAc)2 (S)2 <=> (Gal)1 (GlcNAc)2 (S)2. Reaction R07807. No gene is listed for this step.
(4) (Gal)1 (GlcNAc)2 (S)2 <=> (Gal)1 (GlcNAc)2 (S)1. G13073 + H2O <=> G13074 + Sulfate (R07808, EC 3.1.6.14). Catalysed by N-acetylglucosamine-6-sulfatase: CC77DRAFT_1042949, CC77DRAFT_202654.
(5) (Gal)1 (GlcNAc)2 (S)1 <=> (Gal)1 (GlcNAc)1 (S)1. G13074 + H2O <=> G01391 + N-Acetyl-D-glucosamine (R07809, EC 3.2.1.52). Catalysed by hexosaminidase: CC77DRAFT_1016903, CC77DRAFT_1032488, CC77DRAFT_1061819.
- Alternative to steps 4-5: (Gal)1 (GlcNAc)2 (S)2 <=> (Gal)1 (GlcNAc)1 (S)1. G13073 + H2O <=> G01391 + N-Acetyl-D-glucosamine 6-sulfate (R07810, EC 3.2.1.52). Catalysed by hexosaminidase: CC77DRAFT_1016903, CC77DRAFT_1032488, CC77DRAFT_1061819.

Reaction sequence 93 (genes listed for only part of it)
(1) L-Ornithine <=> L-Glutamate 5-semialdehyde. L-Ornithine + 2-Oxoglutarate <=> L-Glutamate 5-semialdehyde + L-Glutamate (R00667, EC 2.6.1.13). Catalysed by ornithine--oxo-acid transaminase: CC77DRAFT_934289.
(2) L-Glutamate 5-semialdehyde <=> (S)-1-Pyrroline-5-carboxylate. L-Glutamate 5-semialdehyde <=> (S)-1-Pyrroline-5-carboxylate + H2O (R03314). Non-enzymatic.
(3) (S)-1-Pyrroline-5-carboxylate <=> L-Proline. L-Proline + NAD+ <=> (S)-1-Pyrroline-5-carboxylate + NADH + H+ (R01248, EC 1.5.1.2). Catalysed by pyrroline-5-carboxylate reductase: CC77DRAFT_1015397. Alternatively: Reaction R01251 (CC77DRAFT_1015397), as in step 4 of reaction sequence 48.
(4) L-Proline <=> (S)-1-Pyrroline-5-carboxylate. Reaction R01253. No gene is listed for this step.

Reaction sequence 94 (genes listed for only part of it)
(1) (R)-Mevalonate <=> Mevalonyl-CoA (R13751). Catalysed by mevalonyl-CoA ligase: CC77DRAFT_69691.
(2) Mevalonyl-CoA <=> Anhydromevalonyl-CoA. Reaction R13752. No gene is listed for this step.
(3) New starting compound: L-Ornithine <=> N5-Hydroxy-L-ornithine. L-Ornithine + NADH + H+ + Oxygen <=> N5-Hydroxy-L-ornithine + NAD+ + H2O (R10790, EC 1.14.13.196). Catalysed by L-ornithine N5-monooxygenase: CC77DRAFT_1020276, CC77DRAFT_929285. Alternatively: Reaction R10789 (CC77DRAFT_1020276, CC77DRAFT_929285), as in step 1 of reaction sequence 64.
(4) Anhydromevalonyl-CoA + N5-Hydroxy-L-ornithine <=> N5-Anhydromevalonyl-N5-hydroxy-L-ornithine. N5-Hydroxy-L-ornithine + Anhydromevalonyl-CoA <=> N5-Anhydromevalonyl-N5-hydroxy-L-ornithine + CoA (R13753, EC 2.3.1.-). Catalysed by N5-hydroxy-L-ornithine N5-transacylase: CC77DRAFT_69570.
(5) N5-Anhydromevalonyl-N5-hydroxy-L-ornithine <=> Fusarinine C. 3 N5-Anhydromevalonyl-N5-hydroxy-L-ornithine <=> Fusarinine C (R13754). Catalysed by fusarinine C synthase: CC77DRAFT_1061171.

Reaction sequence 95 (genes listed for only part of it)
(1) C22970 <=> C22971. C22970 + H2O <=> C22971 + Hexadecanoic acid (R13398, EC 3.-.-.-). Catalysed by GPI inositol-deacylase: CC77DRAFT_149218.
(2) C22971 <=> C22963. C22971 + H2O <=> C22963 + Ethanolamine phosphate (R13399, EC 3.1.-.-). Catalysed by ethanolamine phosphate phosphodiesterase: CC77DRAFT_1019513, CC77DRAFT_1023409.
(3) C22963 <=> C22964. C22963 + H2O <=> C22964 + Unsaturated fatty acid (R13394, EC 3.1.1.-). Catalysed by post-GPI attachment to proteins factor 3: CC77DRAFT_1017441.
(4) C22964 <=> C22965. Reaction R13396. No gene is listed for this step.

Reaction sequence 96 (genes listed for only part of it)
(1) 1D-myo-Inositol 1,3,4,5-tetrakisphosphate <=> 1D-myo-Inositol 1,3,4-trisphosphate. 1D-myo-Inositol 1,3,4,5-tetrakisphosphate + H2O <=> 1D-myo-Inositol 1,3,4-trisphosphate + Orthophosphate (R03430, EC 3.1.3.56). Catalysed by inositol polyphosphate 5-phosphatase INPP5A: CC77DRAFT_962065.
(2) 1D-myo-Inositol 1,3,4-trisphosphate <=> D-myo-Inositol 3,4-bisphosphate. Reaction R03427. No gene is listed for this step.
(3) D-myo-Inositol 3,4-bisphosphate <=> 1D-myo-Inositol 3-phosphate. Reaction R04372. No gene is listed for this step.
(4) 1D-myo-Inositol 3-phosphate <=> myo-Inositol. 1D-myo-Inositol 3-phosphate + H2O <=> myo-Inositol + Orthophosphate (R01187, EC 3.1.3.25). Catalysed by myo-inositol-1(or 4)-monophosphatase: CC77DRAFT_1022647, CC77DRAFT_1035408, CC77DRAFT_644736.

Reaction sequence 97 (genes listed for only part of it)
(1) Putrescine <=> N-Acetylputrescine. Reaction R01156. No gene is listed for this step.
(2) N-Acetylputrescine <=> N4-Acetylaminobutanal. N-Acetylputrescine + H2O + Oxygen <=> N4-Acetylaminobutanal + Ammonia + Hydrogen peroxide (R04025, EC 1.4.3.4). Catalysed by monoamine oxidase: CC77DRAFT_1001224, CC77DRAFT_1021419, CC77DRAFT_1099830.
(3) N4-Acetylaminobutanal <=> 4-Acetamidobutanoate. N4-Acetylaminobutanal + NAD+ + H2O <=> 4-Acetamidobutanoate + NADH + H+ (R05050, EC 1.2.1.3). Catalysed by aldehyde dehydrogenase (NAD+): CC77DRAFT_1019268, CC77DRAFT_1057494, CC77DRAFT_1069422, CC77DRAFT_962176, CC77DRAFT_969684, CC77DRAFT_976923.
(4) 4-Acetamidobutanoate <=> 4-Aminobutanoate. Reaction R01987. No gene is listed for this step.

Reaction sequence 98 (genes listed for only part of it)
(1) L-Tyrosine <=> 3,4-Dihydroxy-L-phenylalanine. L-Tyrosine + Oxygen <=> 3,4-Dihydroxy-L-phenylalanine + H2O (R00731, EC 1.14.18.1). Catalysed by tyrosinase: CC77DRAFT_1007936, CC77DRAFT_1012626, CC77DRAFT_1029770, CC77DRAFT_1031012, CC77DRAFT_1032431, CC77DRAFT_1032694, CC77DRAFT_1037436, CC77DRAFT_1040043, CC77DRAFT_1057474, CC77DRAFT_1060154, CC77DRAFT_1062991, CC77DRAFT_108295, CC77DRAFT_1099203, CC77DRAFT_17420, CC77DRAFT_28637, CC77DRAFT_333754, CC77DRAFT_935643, CC77DRAFT_935744, CC77DRAFT_946375, CC77DRAFT_978718, CC77DRAFT_980510, CC77DRAFT_992059.
(2) 3,4-Dihydroxy-L-phenylalanine <=> Dopamine. 3,4-Dihydroxy-L-phenylalanine <=> Dopamine + CO2 (R02080, EC 4.1.1.28). Catalysed by aromatic-L-amino-acid/L-tryptophan decarboxylase: CC77DRAFT_122142.
(3) Dopamine <=> L-Noradrenaline. Reaction R02535. No gene is listed for this step.
(4) L-Noradrenaline <=> L-Adrenaline. Reaction R02533. No gene is listed for this step.

Reaction sequence 99 (genes listed for only part of it)
(1) Choline <=> Choline phosphate. ATP + Choline <=> ADP + Choline phosphate (R01021, EC 2.7.1.32). Catalysed by choline kinase: CC77DRAFT_929032.
(2) Choline phosphate <=> CDP-choline. CTP + Choline phosphate <=> Diphosphate + CDP-choline (R01890, EC 2.7.7.15). Catalysed by choline-phosphate cytidylyltransferase: CC77DRAFT_974742.
(3) CDP-choline <=> Phosphatidylcholine. Reaction R01321. No gene is listed for this step.

Further reactions
- (25R)-3alpha,7alpha,12alpha-Trihydroxy-5beta-cholestan-26-oyl-CoA <=> (25S)-3alpha,7alpha,12alpha-Trihydroxy-5beta-cholestan-26-oyl-CoA (R08734, EC 5.1.99.4). Catalysed by alpha-methylacyl-CoA racemase: CC77DRAFT_1018360.
- 3alpha,7alpha,12alpha-Trihydroxy-5beta-24-oxocholestanoyl-CoA <=> Choloyl-CoA. Propanoyl-CoA + Choloyl-CoA <=> CoA + 3alpha,7alpha,12alpha-Trihydroxy-5beta-24-oxocholestanoyl-CoA (R03719, EC 2.3.1.176). Catalysed by sterol carrier protein 2: CC77DRAFT_603005, CC77DRAFT_967750.
- (25R)-3alpha,7alpha-Dihydroxy-5beta-cholestanoyl-CoA <=> (25S)-3alpha,7alpha-Dihydroxy-5beta-cholestanoyl-CoA (R08739, EC 5.1.99.4). Catalysed by alpha-methylacyl-CoA racemase: CC77DRAFT_1018360.
- 3alpha,7alpha-Dihydroxy-5beta-24-oxocholestanoyl-CoA <=> Chenodeoxycholoyl-CoA. Propanoyl-CoA + Chenodeoxycholoyl-CoA <=> CoA + 3alpha,7alpha-Dihydroxy-5beta-24-oxocholestanoyl-CoA (R04811, EC 2.3.1.176). Catalysed by sterol carrier protein 2: CC77DRAFT_603005, CC77DRAFT_967750.
- trans-Hex-2-enoyl-CoA <=> Hexanoyl-CoA. trans-Hex-2-enoyl-CoA + NADPH + H+ <=> Hexanoyl-CoA + NADP+ (R06985, EC 1.3.1.38). Catalysed by mitochondrial enoyl-[acyl-carrier protein] reductase / trans-2-enoyl-CoA reductase: CC77DRAFT_982294.
- trans-Oct-2-enoyl-CoA <=> Octanoyl-CoA. Octanoyl-CoA + NADP+ <=> trans-Oct-2-enoyl-CoA + NADPH + H+ (R03776, EC 1.3.1.38). Catalysed by mitochondrial enoyl-[acyl-carrier protein] reductase / trans-2-enoyl-CoA reductase: CC77DRAFT_982294.
- trans-Dec-2-enoyl-CoA <=> Decanoyl-CoA. Decanoyl-CoA + NADP+ <=> trans-Dec-2-enoyl-CoA + NADPH + H+ (R04753, EC 1.3.1.38). Catalysed by mitochondrial enoyl-[acyl-carrier protein] reductase / trans-2-enoyl-CoA reductase: CC77DRAFT_982294.
- 2-trans-Dodecenoyl-CoA <=> Lauroyl-CoA. Lauroyl-CoA + NADP+ <=> 2-trans-Dodecenoyl-CoA + NADPH + H+ (R03856, EC 1.3.1.38). Catalysed by mitochondrial enoyl-[acyl-carrier protein] reductase / trans-2-enoyl-CoA reductase: CC77DRAFT_982294.
- trans-Tetradec-2-enoyl-CoA <=> Tetradecanoyl-CoA. Tetradecanoyl-CoA + NADP+ <=> trans-Tetradec-2-enoyl-CoA + NADPH + H+ (R03989, EC 1.3.1.38). Catalysed by mitochondrial enoyl-[acyl-carrier protein] reductase / trans-2-enoyl-CoA reductase: CC77DRAFT_982294.
- trans-Hexadec-2-enoyl-CoA <=> Palmitoyl-CoA. Palmitoyl-CoA + NADP+ <=> trans-Hexadec-2-enoyl-CoA + NADPH + H+ (R01278, EC 1.3.1.38). Catalysed by mitochondrial enoyl-[acyl-carrier protein] reductase / trans-2-enoyl-CoA reductase: CC77DRAFT_982294.
- Cycloartenol <=> 24-Methylidenecycloartanol. Cycloartenol + S-Adenosyl-L-methionine <=> 24-Methylidenecycloartanol + S-Adenosyl-L-homocysteine (R07481, EC 2.1.1.41). Catalysed by sterol 24-C-methyltransferase: CC77DRAFT_1024280, CC77DRAFT_984927.
- Obtusifoliol <=> 4alpha-Methyl-5alpha-ergosta-8,14,24(28)-trien-3beta-ol. Obtusifoliol + 3 [Reduced NADPH---hemoprotein reductase] + 3 Oxygen <=> 4alpha-Methyl-5alpha-ergosta-8,14,24(28)-trien-3beta-ol + Formate + 3 [Oxidized NADPH---hemoprotein reductase] + 4 H2O (R05731, EC 1.14.14.154). Catalysed by sterol 14alpha-demethylase: CC77DRAFT_1030793.
- 4alpha-Methyl-5alpha-ergosta-8,14,24(28)-trien-3beta-ol <=> 4alpha-Methylfecosterol. 4alpha-Methyl-5alpha-ergosta-8,14,24(28)-trien-3beta-ol + NADPH + H+ <=> 4alpha-Methylfecosterol + NADP+ (R07483, EC 1.3.1.70). Catalysed by Delta14-sterol reductase: CC77DRAFT_259954.
- 4alpha-Methylfecosterol <=> 24-Methylenelophenol (R07484, EC 5.3.3.5). Catalysed by cholestenol Delta-isomerase: CC77DRAFT_927132.
- Delta7-Avenasterol <=> 5-Dehydroavenasterol. Delta7-Avenasterol + 2 Ferrocytochrome b5 + Oxygen + 2 H+ <=> 5-Dehydroavenasterol + 2 Ferricytochrome b5 + 2 H2O (R07486, EC 1.14.19.20). Catalysed by Delta7-sterol 5-desaturase: CC77DRAFT_934207, CC77DRAFT_990455.
- Isofucosterol <=> beta-Sitosterol. Isofucosterol + NADPH + H+ <=> beta-Sitosterol + NADP+ (R07488, EC 1.3.1.-). Catalysed by Delta24-sterol reductase: CC77DRAFT_1020870, CC77DRAFT_1055926, CC77DRAFT_924902.
- 24-Methylenecholesterol <=> Campesterol. 24-Methylenecholesterol + NADPH + H+ <=> Campesterol + NADP+ (R07493, EC 1.3.1.-). Catalysed by Delta24-sterol reductase: CC77DRAFT_1020870, CC77DRAFT_1055926, CC77DRAFT_924902.
- 3-Oxopropanoate <=> 3-Hydroxypropanoate. 3-Hydroxypropanoate + NADP+ <=> 3-Oxopropanoate + NADPH + H+ (R09289, EC 1.1.1.-). Catalysed by 3-hydroxy acid dehydrogenase / malonic semialdehyde reductase: CC77DRAFT_1018803, CC77DRAFT_1031545, CC77DRAFT_1034988.
- (3S)-Citramalyl-CoA <=> Acetyl-CoA + Pyruvate (R00237, EC 4.1.3.25). Catalysed by (S)-citramalyl-CoA lyase: CC77DRAFT_1030338.
- OPC8-CoA <=> trans-2-Enoyl-OPC8-CoA. OPC8-CoA + FAD <=> trans-2-Enoyl-OPC8-CoA + FADH2 (R07888, EC 1.3.3.6). Catalysed by acyl-CoA oxidase: CC77DRAFT_1054708, CC77DRAFT_1067621, CC77DRAFT_677957.
- 3-Oxo-OPC8-CoA <=> OPC6-CoA. OPC6-CoA + Acetyl-CoA <=> CoA + 3-Oxo-OPC8-CoA (R07891, EC 2.3.1.16). Catalysed by acetyl-CoA acyltransferase 1: CC77DRAFT_1021580.
- OPC6-CoA <=> trans-2-Enoyl-OPC6-CoA. OPC6-CoA + FAD <=> trans-2-Enoyl-OPC6-CoA + FADH2 (R07892, EC 1.3.3.6). Catalysed by acyl-CoA oxidase: CC77DRAFT_1054708, CC77DRAFT_1067621, CC77DRAFT_677957.
- 3-Oxo-OPC6-CoA <=> OPC4-CoA. OPC4-CoA + Acetyl-CoA <=> CoA + 3-Oxo-OPC6-CoA (R07895, EC 2.3.1.16). Catalysed by acetyl-CoA acyltransferase 1: CC77DRAFT_1021580.
- OPC4-CoA <=> trans-2-Enoyl-OPC4-CoA. OPC4-CoA + FAD <=> trans-2-Enoyl-OPC4-CoA + FADH2 (R07896, EC 1.3.3.6). Catalysed by acyl-CoA oxidase: CC77DRAFT_1054708, CC77DRAFT_1067621, CC77DRAFT_677957.
- 3-Oxo-OPC4-CoA <=> (+)-7-Isojasmonic acid CoA. (+)-7-Isojasmonic acid CoA + Acetyl-CoA <=> CoA + 3-Oxo-OPC4-CoA (R07899, EC 2.3.1.16). Catalysed by acetyl-CoA acyltransferase 1: CC77DRAFT_1021580.
- 4-Coumarate <=> p-Coumaroyl-CoA. ATP + 4-Coumarate + CoA <=> AMP + Diphosphate + p-Coumaroyl-CoA (R01616, EC 6.2.1.12). Catalysed by 4-coumarate--CoA ligase: CC77DRAFT_1023379, CC77DRAFT_1023765, CC77DRAFT_244899, CC77DRAFT_848445.
- Pyruvate <=> Oxaloacetate. ATP + Pyruvate + HCO3- <=> ADP + Orthophosphate + Oxaloacetate (R00344, EC 6.4.1.1). Catalysed by pyruvate carboxylase: CC77DRAFT_1020016.
- Citrate <=> Acetyl-CoA. ATP + Citrate + CoA <=> ADP + Orthophosphate + Acetyl-CoA + Oxaloacetate (R00352, EC 2.3.3.8). Catalysed by ATP citrate (pro-S)-lyase: CC77DRAFT_784023, CC77DRAFT_986135.
- Norsolorinic acid <=> (1'S)-Averantin. (1'S)-Averantin + NADP+ <=> Norsolorinic acid + NADPH + H+ (R10309, EC 1.1.1.349). Catalysed by norsolorinic acid ketoreductase: CC77DRAFT_1088875, CC77DRAFT_181307, CC77DRAFT_546209.
- 1'-Hydroxyversicolorone <=> Versiconal hemiacetal acetate. 1'-Hydroxyversicolorone + NADPH + H+ + Oxygen <=> Versiconal hemiacetal acetate + NADP+ + H2O (R10477). Catalysed by hydroxyversicolorone monooxygenase: CC77DRAFT_206424.
- Versiconal hemiacetal acetate <=> Versiconal. Versiconal hemiacetal acetate + H2O <=> Versiconal + Acetate (R10401, EC 3.1.1.94). Catalysed by versiconal hemiacetal acetate esterase: CC77DRAFT_1033655.
- 6-Demethylsterigmatocystin <=> Sterigmatocystin. S-Adenosyl-L-methionine + 6-Demethylsterigmatocystin <=> S-Adenosyl-L-homocysteine + Sterigmatocystin (R03112, EC 2.1.1.109). Catalysed by demethylsterigmatocystin 6-O-methyltransferase: CC77DRAFT_1098501.
- 2-Oxoglutarate <=> L-Glutamate. L-Glutamate + NADP+ + H2O <=> 2-Oxoglutarate + Ammonia + NADPH + H+ (R00248, EC 1.4.1.4). Catalysed by glutamate dehydrogenase (NADP+): CC77DRAFT_1022320.
- 2,3-Dimethyl-5-phytylquinol <=> gamma-Tocopherol (R07502, EC 5.5.1.24). Catalysed by tocopherol cyclase: CC77DRAFT_1019104.
- 2-Methyl-6-phytylquinol <=> delta-Tocopherol (R07503, EC 5.5.1.24). Catalysed by tocopherol cyclase: CC77DRAFT_1019104.
- 6-Geranylgeranyl-2,3-dimethylbenzene-1,4-diol <=> gamma-Tocotrienol. gamma-Tocotrienol <=> 6-Geranylgeranyl-2,3-dimethylbenzene-1,4-diol (R10624, EC 5.5.1.24). Catalysed by tocopherol cyclase: CC77DRAFT_1019104.
- 6-Geranylgeranyl-2-methylbenzene-1,4-diol <=> delta-Tocotrienol. delta-Tocotrienol <=> 6-Geranylgeranyl-2-methylbenzene-1,4-diol (R10623, EC 5.5.1.24). Catalysed by tocopherol cyclase: CC77DRAFT_1019104.
- Dolichyl phosphate D-mannose + [Protein]-L-serine <=> (Man)1 (Ser/Thr)1. Dolichyl phosphate D-mannose + [Protein]-L-serine <=> Dolichyl phosphate + G13027 (R07620, EC 2.4.1.109). Catalysed by dolichyl-phosphate-mannose-protein mannosyltransferase: CC77DRAFT_1015189, CC77DRAFT_947754, CC77DRAFT_995322.

The pathway described above: Metabolic pathways - Alternaria alternata
KEGG pathway aalt01100
